One subsystem of LUCA_v0.0 (jnsturgis/LUCA_model), a genome-scale metabolic model of an organism or community that the file does not name: 11 reactions.
The model file names no subsystems; reactions are grouped by the subsystem or pathway that their identifiers have in BiGG, VMH, KEGG or MetaCyc, so a group may be only a fragment of its pathway.

1. KEGG R05636
   Pyruvate + D-Glyceraldehyde 3-phosphate => 1-Deoxy-D-xylulose 5-phosphate + CO2  (compartment i)

2. KEGG R10247
   1-Deoxy-D-xylulose 5-phosphate + Iminoglycine + Thiocarboxy-[sulfur-carrier protein] => 2-[(2R,5Z)-2-Carboxy-4-methylthiazol-5(2H)-ylidene]ethyl phosphate + Sulfur-carrier protein + 2 H2O  (compartment i)

3. KEGG R07459
   Sulfur-carrier protein + ATP => Adenylyl-[sulfur-carrier protein] + Diphosphate  (compartment i)

4. KEGG R07461
   [Enzyme]-S-sulfanylcysteine + Adenylyl-[sulfur-carrier protein] + Reduced acceptor => AMP + Thiocarboxy-[sulfur-carrier protein] + [Enzyme]-cysteine + Acceptor  (compartment i)

5. KEGG R07460
   [Enzyme]-cysteine + L-Cysteine => [Enzyme]-S-sulfanylcysteine + L-Alanine  (compartment i)

6. KEGG R09977
   2-[(2R,5Z)-2-Carboxy-4-methylthiazol-5(2H)-ylidene]ethyl phosphate => 2-(2-Carboxy-4-methylthiazol-5-yl)ethyl phosphate  (compartment i)

7. KEGG R10712
   4-Amino-5-hydroxymethyl-2-methylpyrimidine diphosphate + 2-(2-Carboxy-4-methylthiazol-5-yl)ethyl phosphate + H+ => Thiamin monophosphate + Diphosphate + CO2  (compartment i)

8. KEGG R00617
   ATP + Thiamin monophosphate => ADP + Thiamin diphosphate  (compartment i)

9. KEGG R10246
   L-Tyrosine + S-Adenosyl-L-methionine + Reduced acceptor => Iminoglycine + 4-Cresol + 5'-Deoxyadenosine + L-Methionine + Acceptor  (compartment i)

10. KEGG R03472
   Aminoimidazole ribotide + S-Adenosyl-L-methionine => 4-Amino-2-methyl-5-(phosphooxymethyl)pyrimidine + 5'-Deoxyadenosine + L-Methionine + Formate + CO  (compartment i)

11. KEGG R04509
   ATP + 4-Amino-2-methyl-5-(phosphooxymethyl)pyrimidine => ADP + 4-Amino-5-hydroxymethyl-2-methylpyrimidine diphosphate  (compartment i)

Subsystem: Thiamine metabolism